One subsystem of Mycobacterium tuberculosis H37Rv (matthiaskoenig/cy3sbml), a genome-scale metabolic model of Mycobacterium tuberculosis H37Rv: 6 reactions.
The model file names no subsystems; reactions are grouped by the subsystem or pathway that their identifiers have in BiGG, VMH, KEGG or MetaCyc, so a group may be only a fragment of its pathway.

1. D-serine deaminase, EC 4.3.1.18
   D-Serine => Pyruvate + Ammonium  (cytosol)

2. phosphoglycerate dehydrogenase, EC 1.1.1.95
   NAD+ + 3-Phospho-D-glycerate => H+ + NADH + 3-Phosphohydroxypyruvate  (cytosol)

3. phosphoserine transaminase, EC 2.6.1.52
   L-Glutamate + 3-Phosphohydroxypyruvate => O-Phospho-L-serine + 2-Oxoglutarate  (cytosol)

4. phosphoserine phosphatase (L-serine), EC 3.1.3.3
   H2O + O-Phospho-L-serine => L-Serine + Phosphate  (cytosol)

5. L-serine deaminase, EC 4.3.1.15, 4.3.1.17, 4.3.1.19
   L-Serine => Pyruvate + Ammonium  (cytosol)

6. glycine hydroxymethyltransferase, reversible, EC 2.1.2.1
   L-Serine + 5,6,7,8-Tetrahydrofolate => 5,10-Methylenetetrahydrofolate + H2O + Glycine  (cytosol)

Subsystem: Glycine and Serine Metabolism